A KEGG organism pathway
Organism: Dactylosporangium vinaceum NRRL B-16293 (Prokaryotes > Bacteria > Actinomycetota > Dactylosporangium)
Genes are placed on KEGG's reference pathway by orthology. The organism may not use every step.

## Reaction sequence 1
(1) D-Glucose 1-phosphate => dTDP-glucose. dTTP + D-Glucose 1-phosphate <=> Diphosphate + dTDP-glucose (R02328, EC 2.7.7.24). Catalysed by glucose-1-phosphate thymidylyltransferase: rfbA (Dmats_31645).
(2) dTDP-glucose => dTDP-4-oxo-6-deoxy-D-glucose. dTDP-glucose <=> dTDP-4-oxo-6-deoxy-D-glucose + H2O (R06513, EC 4.2.1.46). Catalysed by dTDP-glucose 4,6-dehydratase: rfbB (Dmats_05465), rfbB (Dmats_31650), Dmats_47630.
(3) dTDP-4-oxo-6-deoxy-D-glucose <=> dTDP-4-dehydro-beta-L-rhamnose (R06514, EC 5.1.3.13). Catalysed by dTDP-4-dehydrorhamnose 3,5-epimerase: Dmats_31640.
(4) dTDP-4-dehydro-beta-L-rhamnose => dTDP-L-rhamnose. dTDP-L-rhamnose + NADP+ <=> dTDP-4-dehydro-beta-L-rhamnose + NADPH + H+ (R02777, EC 1.1.1.133). Catalysed by dTDP-4-dehydrorhamnose reductase: Dmats_22985, rfbD (Dmats_31655).

## Further reactions
- D-Glucose 1-phosphate <=> D-Glucose 6-phosphate (R08639, EC 5.4.2.2). Catalysed by phosphoglucomutase: pgm (Dmats_22595).
- D-Glucose 6-phosphate <=> 1D-myo-Inositol 3-phosphate (R07324, EC 5.5.1.4). Catalysed by myo-inositol-1-phosphate synthase: Dmats_10930, Dmats_48140.
- 1D-myo-Inositol 3-phosphate => myo-Inositol. 1D-myo-Inositol 3-phosphate + H2O <=> myo-Inositol + Orthophosphate (R01187, EC 3.1.3.25). Catalysed by myo-inositol-1(or 4)-monophosphatase: Dmats_05060, Dmats_08695, Dmats_14190, Dmats_24440, Dmats_27980.
- myo-Inositol => 2,4,6/3,5-Pentahydroxycyclohexanone. myo-Inositol + NAD+ <=> 2,4,6/3,5-Pentahydroxycyclohexanone + NADH + H+ (R01183, EC 1.1.1.18). Catalysed by myo-inositol 2-dehydrogenase / D-chiro-inositol 1-dehydrogenase: Dmats_05050.
- 2,4,6/3,5-Pentahydroxycyclohexanone => 1-Amino-1-deoxy-scyllo-inositol. L-Glutamine + 2,4,6/3,5-Pentahydroxycyclohexanone <=> 2-Oxoglutaramate + 1-Amino-1-deoxy-scyllo-inositol (R02781, EC 2.6.1.50). Catalysed by L-glutamine:scyllo-inosose aminotransferase: Dmats_05000.
- D-Glucose => D-Glucose 6-phosphate. ATP + D-Glucose <=> ADP + D-Glucose 6-phosphate (R00299, EC 2.7.1.2). Catalysed by glucokinase: Dmats_02360, Dmats_39205.

The pathway described above: Streptomycin biosynthesis - Dactylosporangium vinaceum NRRL B-16293
KEGG pathway dmat00521
Class: Metabolism > Biosynthesis of other secondary metabolites

## Modules complete in this genome
- dTDP-L-Rha biosynthesis, Glc-1P => dTDP-L-Rha (M00793)
